One subsystem of 553199.9 (emmamglass/PATHGENN), a genome-scale metabolic model of Cutibacterium acnes SK137: 3 reactions and 8 genes.
The model file names no subsystems; reactions are grouped by the subsystem or pathway that their identifiers have in BiGG, VMH, KEGG or MetaCyc, so a group may be only a fragment of its pathway.
Identifiers like pak:HMPREF0675_3753 are KEGG genes, often of other species, which seem to stand in for this genome's matching genes.

reaction | equation | compartment | EC | gene rule | PMID
Acylneuraminyl hydrolase | Cerebroside + 5-acetamido-3,5-dideoxy-D-glycero-beta-D-galacto-non-2-ulopyranosonate <=> GM4 + H2O | cytosol | 3.2.1.18 | pak:HMPREF0675_3753 or pak:HMPREF0675_3754 or pac:PPA1560 or pak:HMPREF0675_4627 | -
R06099 | LacCer + H2O <=> alpha-D-Galactose + Glucocerebroside | cytosol | 3.2.1.23 | pak:HMPREF0675_4752 or ttm:Tthe_1930 or alus:STSP2_02529 | -
N-Acylsphingosine amidohydrolase | Ceramide + H2O <=> Sphingoid + Fatty acid | cytosol | 3.5.1.23 | nfr:ERS450000_03561 | -

Genes: pak:HMPREF0675_3753, pak:HMPREF0675_3754, pac:PPA1560, pak:HMPREF0675_4627, pak:HMPREF0675_4752, ttm:Tthe_1930, alus:STSP2_02529, nfr:ERS450000_03561

Subsystem: Sphingolipid metabolism